One subsystem of results_no_weight_file (opencobra/cobratoolbox), a genome-scale metabolic model of Escherichia coli str. K-12 substr. MG1655: 24 reactions and 22 genes.

reaction | equation | compartment | EC | gene rule | PMID
phosphoribosylaminoimidazole carboxylase (mutase rxn) | 5-amino-1-(5-phospho-D-ribosyl)imidazole-4-carboxylate ⇌ 5-phosphoribosyl-5-carboxyaminoimidazole | cytosol | 5.4.99.18 | purE [b0523] | -
aspartate carbamoyltransferase | L-Aspartate + Carbamoyl phosphate → N-Carbamoyl-L-aspartate + H+ + Phosphate | cytosol | 2.1.3.2 | pyrI [b4244] and pyrB [b4245] | -
dihydroorotase | (S)-Dihydroorotate + H2O ⇌ N-Carbamoyl-L-aspartate + H+ | cytosol | 3.5.2.3 | pyrC [b1062] | -
CTP synthase (glutamine) | ATP + L-Glutamine + H2O + UTP → ADP + CTP + L-Glutamate + 2 H+ + Phosphate | cytosol | 6.3.4.2 | pyrG [b2780] | -
dihydoorotic acid dehydrogenase (quinone8) | (S)-Dihydroorotate + Ubiquinone-8 → Orotate + Ubiquinol-8 | cytosol | - | pyrD [b0945] | -
orotate phosphoribosyltransferase | Orotidine 5'-phosphate + Diphosphate ⇌ Orotate + 5-Phospho-alpha-D-ribose 1-diphosphate | cytosol | 2.4.2.10 | pyrE [b3642] | -
glutamine phosphoribosyldiphosphate amidotransferase | L-Glutamine + H2O + 5-Phospho-alpha-D-ribose 1-diphosphate → L-Glutamate + Diphosphate + 5-Phospho-beta-D-ribosylamine | cytosol | 2.4.2.14 | purF [b2312] | -
phosphoribosylglycinamide synthase | ATP + Glycine + 5-Phospho-beta-D-ribosylamine ⇌ ADP + N1-(5-Phospho-D-ribosyl)glycinamide + H+ + Phosphate | cytosol | 6.3.4.13 | purD [b4005] | -
phosphoribosylglycinamide formyltransferase | 10-Formyltetrahydrofolate + N1-(5-Phospho-D-ribosyl)glycinamide ⇌ N2-Formyl-N1-(5-phospho-D-ribosyl)glycinamide + H+ + 5,6,7,8-Tetrahydrofolate | cytosol | 2.1.2.2 | purN [b2500] | -
phosphoribosylformylglycinamidine synthase | ATP + N2-Formyl-N1-(5-phospho-D-ribosyl)glycinamide + L-Glutamine + H2O → ADP + 2-(Formamido)-N1-(5-phospho-D-ribosyl)acetamidine + L-Glutamate + H+ + Phosphate | cytosol | 6.3.5.3 | purL [b2557] | -
phosphoribosylaminoimidazole synthase | ATP + 2-(Formamido)-N1-(5-phospho-D-ribosyl)acetamidine → ADP + 5-amino-1-(5-phospho-D-ribosyl)imidazole + 2 H+ + Phosphate | cytosol | 6.3.3.1 | purM [b2499] | -
phosphoribosylaminoimidazole carboxylase | 5-amino-1-(5-phospho-D-ribosyl)imidazole + ATP + Bicarbonate → 5-phosphoribosyl-5-carboxyaminoimidazole + ADP + H+ + Phosphate | cytosol | 6.3.4.18 | purK [b0522] | -
phosphoribosylaminoimidazolecarboxamide formyltransferase | 10-Formyltetrahydrofolate + 5-Amino-1-(5-Phospho-D-ribosyl)imidazole-4-carboxamide ⇌ 5-Formamido-1-(5-phospho-D-ribosyl)imidazole-4-carboxamide + 5,6,7,8-Tetrahydrofolate | cytosol | 2.1.2.3 | purH [b4006] | -
IMP cyclohydrolase | H2O + IMP ⇌ 5-Formamido-1-(5-phospho-D-ribosyl)imidazole-4-carboxamide | cytosol | 2.1.2.3, 3.5.4.10 | purH [b4006] | -
GAR transformylase-T | ATP + Formate + N1-(5-Phospho-D-ribosyl)glycinamide → ADP + N2-Formyl-N1-(5-phospho-D-ribosyl)glycinamide + H+ + Phosphate | cytosol | 2.1.2, 2.1.2.- | purT [b1849] | -
dihydroorotic acid (menaquinone-8) | (S)-Dihydroorotate + Menaquinone 8 → Menaquinol 8 + Orotate | cytosol | - | pyrD [b0945] | -
orotidine-5'-phosphate decarboxylase | H+ + Orotidine 5'-phosphate → CO2 + UMP | cytosol | 4.1.1.23 | pyrF [b1281] | -
phosphoribosylaminoimidazolesuccinocarboxamide synthase | 5-amino-1-(5-phospho-D-ribosyl)imidazole-4-carboxylate + L-Aspartate + ATP → (S)-2-[5-Amino-1-(5-phospho-D-ribosyl)imidazole-4-carboxamido]succinate + ADP + H+ + Phosphate | cytosol | 6.3.2.6 | purC [b2476] | -
adenylosuccinate lyase | (S)-2-[5-Amino-1-(5-phospho-D-ribosyl)imidazole-4-carboxamido]succinate ⇌ 5-Amino-1-(5-Phospho-D-ribosyl)imidazole-4-carboxamide + Fumarate | cytosol | 4.3.2.2 | purB [b1131] | -
adenylsuccinate lyase | N6-(1,2-Dicarboxyethyl)-AMP ⇌ AMP + Fumarate | cytosol | 4.3.2.2 | purB [b1131] | -
adenylosuccinate synthase | L-Aspartate + GTP + IMP → N6-(1,2-Dicarboxyethyl)-AMP + GDP + 2 H+ + Phosphate | cytosol | 6.3.4.4 | purA [b4177] | -
GMP reductase | GMP + 2 H+ + NADPH → IMP + NADP+ + Ammonium | cytosol | 1.7.1.7 | guaC [b0104] | -
IMP dehydrogenase | H2O + IMP + NAD+ → H+ + NADH + Xanthosine 5'-phosphate | cytosol | 1.1.1.205 | guaB [b2508] | -
GMP synthase | ATP + L-Glutamine + H2O + Xanthosine 5'-phosphate → AMP + L-Glutamate + GMP + 2 H+ + Diphosphate | cytosol | 6.3.5.2 | guaA [b2507] | -

Genes: purB, purA, purH, purK, purE, pyrI, pyrB, pyrG, pyrD, pyrC, purN, purT, purF, guaC, guaA, guaB, pyrF, pyrE, purD, purM, purC, purL

Subsystem: Purine and Pyrimidine Biosynthesis